One subsystem of AGORA2 Helicobacter pylori Hp P 1b, a genome-scale metabolic model of Helicobacter pylori Hp P 1b, version 2.01: 4 reactions and 3 genes.
Reactions are grouped by the subsystem they have in other AGORA2 strains.

reaction | equation | compartment | EC | gene rule | PMID
Dimethylallyltranstransferase | Dimethylallyl diphosphate + Isopentenyl diphosphate -> Geranyl diphosphate + Diphosphate | cytoplasm | 2.5.1.1 | AYS57_RS05970 and unknown genes | -
Geranyltranstransferase | Geranyl diphosphate + Isopentenyl diphosphate -> Farnesyl diphosphate + Diphosphate | cytoplasm | 2.5.1.10 | (unknown gene and AYS57_RS05970 and unknown genes or AYS57_RS05970 | -
Farnesyltranstransferase (Trans, Trans, Cis-Geranylgeranyl Diphosphate-Generating) | Farnesyl diphosphate + Isopentenyl diphosphate -> Diphosphate + trans,trans,cis-Geranylgeranyl diphosphate | cytoplasm | 2.5.1.- | AYS57_RS07175 | -
Squalene epoxidase (nad[c]) | H+ + NADH + O2 + squalene -> (S)-2,3-epoxysqualene + H2O + NAD+ | cytoplasm | - | WP_000494643.1 | -

Genes: AYS57_RS05970, AYS57_RS07175, WP_000494643.1

Subsystem: Cholesterol metabolism